GCA_013304445.1 (dienerlab/2026_strain_course): 1,5-anhydrofructose degradation
Organism: an organism or community that the file does not name
5 reactions and 4 genes.

reaction | equation | compartment | EC | gene rule | PMID
D-glucose-6-phosphate aldose-ketose-isomerase | D-glucose-6-phosphate <-> D-fructose-6-phosphate | cytosol | 5.3.1.9 | JAAITA010000004_1_127 or JAAITA010000007_1_26 or JAAITA010000011_1_42 | -
beta-D-Glucose 6-phosphate ketol-isomerase | beta-D-Glucose 6-phosphate <-> D-fructose-6-phosphate | cytosol | 5.3.1.9 | JAAITA010000004_1_127 or JAAITA010000007_1_26 or JAAITA010000011_1_42 | -
ATP:D-mannose 6-phosphotransferase | ATP + D-Mannose -> H+ + ADP + D-mannose-6-phosphate | cytosol | 2.7.1.1, 2.7.1.2 | JAAITA010000006_1_119 | -
alpha-D-Glucose 6-phosphate ketol-isomerase | D-glucose-6-phosphate <-> beta-D-Glucose 6-phosphate | cytosol | 5.3.1.9 | JAAITA010000004_1_127 or JAAITA010000007_1_26 or JAAITA010000011_1_42 | -
alpha-D-Glucose 6-phosphate ketol-isomerase | 6-O-phosphonato-alpha-D-glucopyranose <-> 6-O-phosphonato-beta-D-fructofuranose | cytosol | 5.3.1.9 | JAAITA010000004_1_127 or JAAITA010000007_1_26 or JAAITA010000011_1_42 | -